Sinorhizobium meliloti 1021 SEED model (ModelSEED/ProjectNotebooks): Ubiquinone Biosynthesis
Organism: Sinorhizobium meliloti 1021
6 reactions and 12 genes.

1. Hydroxybenzoate octaprenyltransferase, EC 2.5.1.-
   4-Hydroxybenzoate + Farnesylfarnesylgeraniol -> PPi + 3-Octaprenyl-4-hydroxybenzoate  (cytosol)
   Genes: peg.2158

2. Octaprenyl-hydroxybenzoate decarboxylase, EC 4.1.1.-
   H+ + 3-Octaprenyl-4-hydroxybenzoate -> CO2 + 2-Octaprenylphenol  (cytosol)
   Genes: (peg.1196) or (peg.1197) or (peg.4770) or (peg.4771) or (peg.698 and peg.699)

3. rxn03394, EC 1.14.13.-
   NADPH + O2 + H+ + 2-Octaprenylphenol -> H2O + NADP + 2-Octaprenyl-6-hydroxyphenol  (cytosol)
   Genes: peg.1657

4. 2-octaprenyl-6-hydroxyphenol methylase, EC 2.1.1.64
   S-Adenosyl-L-methionine + 2-Octaprenyl-6-hydroxyphenol <-> S-Adenosyl-homocysteine + H+ + 2-Octaprenyl-6-methoxyphenol  (cytosol)
   Genes: peg.3909

5. 2-octaprenyl-6-methoxyphenol hydroxylase
   O2 + 2-Octaprenyl-6-methoxyphenol -> H2O + 2-Octaprenyl-6-methoxy-1,4-benzoquinone  (cytosol)
   Genes: (peg.2967) or (peg.4481)

6. rxn03397, EC 2.1.1.-
   S-Adenosyl-L-methionine + 2-Octaprenyl-6-methoxy-1,4-benzoquinone -> S-Adenosyl-homocysteine + H+ + 2-Octaprenyl-3-methyl-6-methoxy-1,4-benzoquinone  (cytosol)
   Genes: peg.1658

Genes: peg.1196, peg.1197, peg.4770, peg.4771, peg.698, peg.699, peg.3909, peg.1657, peg.2967, peg.4481, peg.1658, peg.2158